Inositol phosphate metabolism in Aspergillus niger (strain CBS 513.88 / FGSC A1513)
Subsystem of Path2Models BMID000000141351, a genome-scale metabolic model of Aspergillus niger (strain CBS 513.88 / FGSC A1513). It holds 19 reactions and 14 genes.
The model assigns no subsystems; reactions are grouped by the KEGG pathway of their KEGG reaction, so a group may be only a fragment of its pathway. Arrows are two-way because the pipeline did not curate directions.

1. D-glyceraldehyde-3-phosphate aldose-ketose-isomerase (MNXR5115_i), EC 5.3.1.1
   glycerone phosphate <=> D-glyceraldehyde 3-phosphate  (intracellular)
   Genes: ANI_1_392024 or ANI_1_682124
   KEGG R01015

2. myo-Inositol:oxygen oxidoreductase (MNXR3107_i), EC 1.13.99.1
   H(+) + H2O + D-glucopyranuronate <=> myo-inositol + dioxygen  (intracellular)
   Genes: ANI_1_678144
   KEGG R01184

3. 1D-myo-Inositol 4-phosphate phosphohydrolase (MNXR3547_i), EC 3.1.3.25
   H2O + 1D-myo-inositol 4-phosphate(2-) <=> myo-inositol + phosphate  (intracellular)
   Genes: ANI_1_434034
   KEGG R01186

4. 1D-myo-Inositol 3-phosphate phosphohydrolase (MNXR3546_i), EC 3.1.3.25
   H2O + 1D-myo-inositol 3-phosphate(2-) <=> myo-inositol + phosphate  (intracellular)
   Genes: ANI_1_434034
   KEGG R01187

5. 1D-myo-Inositol 1-phosphate phosphohydrolase (MNXR3542_i), EC 3.1.3.25
   H2O + 1D-myo-inositol 1-phosphate(2-) <=> myo-inositol + phosphate  (intracellular)
   Genes: ANI_1_434034
   KEGG R01185

6. myo-Inositol:NAD+ 2-oxidoreductase (MNXR3109_i), EC 1.1.1.18
   H(+) + NADH(2-) + 2,4,6/3,5-pentahydroxycyclohexanone <=> myo-inositol + NAD(+)  (intracellular)
   Genes: ANI_1_676144
   KEGG R01183

7. CDP-diacylglycerol:myo-inositol 3-phosphatidyltransferase (MNXR8432_i), EC 2.7.8.11
   H(+) + CMP + a 1-phosphatidyl-1D-myo-inositol <=> myo-inositol + a CDP-diacylglycerol  (intracellular)
   Genes: ANI_1_1918014
   KEGG R01802

8. 3-Oxopropanoate:NAD+ oxidoreductase (decarboxylating, CoA-acetylating) (MNXR3607_i), EC 1.2.1.-, 1.2.1.18, 1.2.1.27
   CoA + 3-oxopropanoate + NAD(+) <=> NADH(2-) + CO(2) + acetyl-CoA(4-)  (intracellular)
   Genes: ANI_1_1120014
   KEGG R00705

9. 3-Oxopropanoate:NADP+ oxidoreductase (decarboxylating, CoA-acetylating) (MNXR5704_i), EC 1.2.1.-, 1.2.1.18
   CO(2) + acetyl-CoA(4-) + NADPH <=> CoA + 3-oxopropanoate + NADP(+)  (intracellular)
   Genes: ANI_1_1120014
   KEGG R00706

10. D-chiro-inositol:NAD+ oxidoreductase (MNXR36685_i), EC 1.1.1.18, 1.1.1.n6
   H(+) + NADH(2-) + 2D-2,3,5/4,6-pentahydroxycyclohexanone <=> 1D-chiro-inositol + NAD(+)  (intracellular)
   Genes: ANI_1_676144
   KEGG R09951

11. 1D-myo-inositol-3-phosphate lyase (isomerizing) (MNXR60386_i), EC 5.5.1.4
   beta-D-glucose 6-phosphate(2-) <=> 1D-myo-inositol 3-phosphate(2-)  (intracellular)
   Genes: ANI_1_60174
   KEGG R07324

12. ATP:1-phosphatidyl-1D-myo-inositol-4-phosphate 5-phosphotransferase (MNXR16287_i), EC 2.7.1.154, 2.7.1.68
   H(+) + 1-phosphatidyl-1D-myo-inositol 3,4-bisphosphate + ADP <=> 1-phosphatidyl-1D-myo-inositol 4-phosphate + ATP  (intracellular)
   Genes: ANI_1_1356094
   KEGG R03469, R05795

13. ATP:1-Phosphatidyl-1D-myo-inositol 4-phosphotransferase (MNXR8275_i), EC 2.7.1.67
   H(+) + 1-phosphatidyl-1D-myo-inositol 4-phosphate + ADP <=> ATP + a 1-phosphatidyl-1D-myo-inositol  (intracellular)
   Genes: ANI_1_522114
   KEGG R03361

14. 1-Phosphatidyl-D-myo-inositol inositolphosphohydrolase (MNXR15313_i), EC 3.1.4.3, 4.6.1.13
   H2O + a 1-phosphatidyl-1D-myo-inositol <=> 1,2-diacyl-sn-glycerol + 1D-myo-inositol 1-phosphate(2-)  (intracellular)
   Genes: ANI_1_2022014
   KEGG R03332

15. 1-Phosphatidyl-1D-myo-inositol-4,5-bisphosphate inositoltrisphosphohydrolase (MNXR54751_i), EC 3.1.4.11
   H2O + 1-phosphatidyl-1D-myo-inositol 3,4-bisphosphate <=> H(+) + 1D-myo-inositol 1,4,5-trisphosphate + 1,2-diacyl-sn-glycerol  (intracellular)
   Genes: ANI_1_884074
   KEGG R03435

16. ATP:1-phosphatidyl-1D-myo-inositol 3-phosphotransferase (MNXR57086_i), EC 2.7.1.137
   H(+) + 1-phosphatidyl-1D-myo-inositol 5-phosphate(3-) + ADP <=> ATP + a 1-phosphatidyl-1D-myo-inositol  (intracellular)
   Genes: ANI_1_588064
   KEGG R03362

17. 1-Phosphatidyl-1D-myo-inositol 3-phosphate 3-phosphohydrolase (MNXR37346_i), EC 3.1.3.-, 3.1.3.64
   H2O + 1-phosphatidyl-1D-myo-inositol 5-phosphate(3-) <=> a 1-phosphatidyl-1D-myo-inositol + phosphate  (intracellular)
   Genes: ANI_1_588064
   KEGG R03363

18. Phosphatidyl-myo-inositol-4,5-bisphosphate 4-phosphohydrolase (MNXR16956_i), EC 3.1.3.36, 3.1.3.64
   H2O + 1-phosphatidyl-1D-myo-inositol 3,4-bisphosphate <=> 1-phosphatidyl-1D-myo-inositol 4-phosphate + phosphate  (intracellular)
   Genes: ANI_1_1356094
   KEGG R04404, R06875

19. ATP:1-phosphatidyl-1D-myo-inositol-3-phosphate 5-phosphotransferase (MNXR56703_i), EC 2.7.1.150
   H(+) + ADP + 1-phosphatidyl-1D-myo-inositol 3,5-bisphosphate <=> ATP + 1-phosphatidyl-1D-myo-inositol 5-phosphate(3-)  (intracellular)
   Genes: ANI_1_1124064
   KEGG R05802

Genes: ANI_1_392024, ANI_1_682124, ANI_1_678144, ANI_1_1120014, ANI_1_60174, ANI_1_434034, ANI_1_522114, ANI_1_2022014, ANI_1_1356094, ANI_1_588064, ANI_1_884074, ANI_1_676144, ANI_1_1124064, ANI_1_1918014